One subsystem of Model Exported from COBRA Toolbox (emilpaulitz/PCM), a genome-scale metabolic model of an organism or community that the file does not name: 9 reactions and 3 genes.

reaction | equation | compartment | EC | gene rule | PMID
pyridoxamine-5'-phosphate:oxygen oxidoreductase (deaminating) | H2O, water + O2, oxygen + H+, proton + Pyridoxamine phosphate → Ammonia + Hydrogen peroxide + Pyridoxal phosphate | chloroplast | 1.4.3.5 | At5g49970 | -
pyridoxal-5'-phosphate phosphohydrolase | H2O, water + Pyridoxal phosphate ⇌ Orthophosphate + 2 H+, proton + Pyridoxal | chloroplast | 3.1.3.74 | At2g33255 | -
pyridoxine:NADP+ 4-oxidoreductase | NADP+ + Pyridoxine ⇌ NADPH + H+, proton + Pyridoxal | chloroplast | 1.1.1.65 | At5g53580 | -
ATP:pyridoxal 5'-phosphotransferase | Adenosine 5-triphosphate + H+, proton + Pyridoxal → Adenosine 5-diphosphate + Pyridoxal phosphate | chloroplast | 2.7.1.35 | - | -
ATP:pyridoxine 5'-phosphotransferase | Adenosine 5-triphosphate + H+, proton + Pyridoxine → Adenosine 5-diphosphate + Pyridoxine phosphate | chloroplast | 2.7.1.35 | - | -
pyridoxine 5'-phosphate:oxygen oxidoreductase | O2, oxygen + Pyridoxine phosphate → Hydrogen peroxide + Pyridoxal phosphate | chloroplast | 1.4.3.5 | At5g49970 | -
pyridoxine-5'-phosphate phosphohydrolase | H2O, water + Pyridoxine phosphate → Orthophosphate + 2 H+, proton + Pyridoxine | chloroplast | 3.1.3.74 | - | -
ATP:pyridoxal 5'-phosphotransferase | Adenosine 5-triphosphate + H+, proton + Pyridoxamine → Adenosine 5-diphosphate + Pyridoxamine phosphate | chloroplast | 2.7.1.35 | - | -
pyridoxamine:oxygen oxidoreductase (deaminating) | H2O, water + O2, oxygen + H+, proton + Pyridoxamine ⇌ Ammonia + Hydrogen peroxide + Pyridoxal | chloroplast | 1.4.3.5 | At5g49970 | -

Subsystem: Vitamin B6 metabolism